One subsystem of Results_151006_Aerobic_0.25_iMM904_NADcorrected_1127_FTHFLm_g (tlawrence3/Tasmanian-Devil), a genome-scale metabolic model of Saccharomyces cerevisiae S288C: 68 reactions and 12 genes.
The model file names no subsystems; reactions are grouped by the subsystem or pathway that their identifiers have in BiGG, VMH, KEGG or MetaCyc, so a group may be only a fragment of its pathway.

reaction | equation | compartment | EC | gene rule | PMID
2 Dehydro 3 deoxy D arabino heptonate7 phohsphate mitochondrial transport via diffusion | 2 Dehydro 3 deoxy D arabino heptonate 7 phosphate [cytosol] <-> 2 Dehydro 3 deoxy D arabino heptonate 7 phosphate [mitochondrion] | several | - | - | -
2 Methylbutanal transport  mitochondrial | 2_methylbutyraldehyde [cytosol] <-> 2_methylbutyraldehyde [mitochondrion] | several | - | - | -
2 methyl 1 butanol transport  mitochondrial | 2 methyl 1 butanol [cytosol] <-> 2 methyl 1 butanol [mitochondrion] | several | - | - | -
2 methylpropanal transport  mitochondrial | 2_methylpropanal [cytosol] <-> 2_methylpropanal [mitochondrion] | several | - | - | -
2obut transporter  mitochondrial | 2_Oxobutanoate [cytosol] <-> 2_Oxobutanoate [mitochondrion] | several | - | - | -
2 phenylethanol reversible transport  mitochondrial | 2_phenylethanol [mitochondrion] <-> 2_phenylethanol [cytosol] | several | - | - | -
3  4 hydroxyphenyl pyruvate mitochondrial transport via proton symport | 3 4 Hydroxyphenyl pyruvate [cytosol] + H [cytosol] <-> 3 4 Hydroxyphenyl pyruvate [mitochondrion] + H [mitochondrion] | several | - | - | -
2 Isopropylmalate transport  diffusion  mitochondrial | 3 Carboxy 3 hydroxy 4 methylpentanoate [cytosol] <-> 3 Carboxy 3 hydroxy 4 methylpentanoate [mitochondrion] | several | - | - | -
3 Hexaprenyl 4 5 dihydroxybenzoate transport  mitochondrial | 3 Hexaprenyl 4 5 dihydroxybenzoate [cytosol] <-> 3 Hexaprenyl 4 5 dihydroxybenzoate [mitochondrion] | several | - | - | -
3 methylbutanal transport  mitochondrial | 3_Methylbutanal [cytosol] <-> 3_Methylbutanal [mitochondrion] | several | - | - | -
3 methyl 2 oxobutanoate transport  diffusion  mitochondrial | 3 Methyl 2 oxobutanoate [cytosol] <-> 3 Methyl 2 oxobutanoate [mitochondrion] | several | - | - | -
3 Methyl 2 oxopentanoate transport  diffusion  mitochondrial | S 3 Methyl 2 oxopentanoate [cytosol] <-> S 3 Methyl 2 oxopentanoate [mitochondrion] | several | - | - | -
3 Octaprenyl 4 hydroxybenzoate mitochondrial transport | 3 Hexaprenyl 4 hydroxybenzoate [cytosol] <-> 3 Hexaprenyl 4 hydroxybenzoate [mitochondrion] | several | - | - | -
4 Aminobenzoate mitochondrial transport via diffusion | 4_Aminobenzoate [cytosol] <-> 4_Aminobenzoate [mitochondrion] | several | - | - | -
4 Hydroxybenzoate mitochondrial transport | 4_Hydroxybenzoate [cytosol] <-> 4_Hydroxybenzoate [mitochondrion] | several | - | - | -
Acetaldehyde mitochondrial diffusion | Acetaldehyde [mitochondrion] <-> Acetaldehyde [cytosol] | several | - | - | -
O acetylcarnintine transport into mitochondria via diffusion | O_Acetylcarnitine [cytosol] -> O_Acetylcarnitine [mitochondrion] | several | - | - | -
Acetate transport  mitochondrial | Acetate [cytosol] <-> Acetate [mitochondrion] | several | - | - | -
S adenosyl L homocysteine reversible transport  mitochondrial | S Adenosyl L homocysteine [cytosol] <-> S Adenosyl L homocysteine [mitochondrion] | several | - | - | -
Alanine transport from mitochondia to cytoplasm | L_Alanine [mitochondrion] -> L_Alanine [cytosol] | several | - | - | -
S Adenosyl L methionine reversible transport  mitochondrial | S Adenosyl L methionine [cytosol] <-> S Adenosyl L methionine [mitochondrion] | several | - | PET8 [YNL003C] | -
Aspartate mitochondrial transport via proton symport | L_Aspartate [cytosol] + H [cytosol] <-> L_Aspartate [mitochondrion] + H [mitochondrion] | several | - | - | -
ADPATP transporter  mitochondrial | ADP [cytosol] + ATP [mitochondrion] + H [cytosol] -> ADP [mitochondrion] + ATP [cytosol] + H [mitochondrion] | several | - | AAC3 [YBR085W] or PET9 [YBL030C] or AAC1 [YMR056C] | -
Citrate transport  mitochondrial | Citrate [cytosol] + Phosphoenolpyruvate [mitochondrion] <-> Citrate [mitochondrion] + Phosphoenolpyruvate [cytosol] | several | - | CTP1 [YBR291C] | -
Citrate transport  mitochondrial | Citrate [cytosol] + L_Malate [mitochondrion] <-> Citrate [mitochondrion] + L_Malate [cytosol] | several | - | CTP1 [YBR291C] | -
Citrate transport  mitochondrial | Citrate [cytosol] + Isocitrate [mitochondrion] <-> Citrate [mitochondrion] + Isocitrate [cytosol] | several | - | CTP1 [YBR291C] | -
Malate transport  mitochondrial | L_Malate [cytosol] + Phosphate [mitochondrion] <-> L_Malate [mitochondrion] + Phosphate [cytosol] | several | - | DIC1 [YLR348C] | -
CO2 transport  diffusion   mitochondrial | CO2 [cytosol] <-> CO2 [mitochondrion] | several | - | - | -
Carnithine acetylcarnithine carrier  mitochondrial | O_Acetylcarnitine [cytosol] + L_Carnitine [mitochondrion] -> O_Acetylcarnitine [mitochondrion] + L_Carnitine [cytosol] | several | - | CRC1 [YOR100C] | -
L carnitine transport out of mitochondria via diffusion | L_Carnitine [mitochondrion] -> L_Carnitine [cytosol] | several | - | - | -
Dihydroxyacetone phosphate transport  mitochondrial | Dihydroxyacetone_phosphate [mitochondrion] -> Dihydroxyacetone_phosphate [cytosol] | several | - | - | -
Dhnpt mitochondrial transport | Dihydroneopterin [cytosol] <-> Dihydroneopterin [mitochondrion] | several | 5.1.99. | - | -
Dihydropteroate mitochondrial transport via diffusion | Dihydropteroate [cytosol] <-> Dihydropteroate [mitochondrion] | several | - | - | -
D lactate transport  mitochondrial | H [cytosol] + D_Lactate [cytosol] <-> H [mitochondrion] + D_Lactate [mitochondrion] | several | - | - | -
D lactatepyruvate antiport  mitochondrial | D_Lactate [cytosol] + Pyruvate [mitochondrion] <-> D_Lactate [mitochondrion] + Pyruvate [cytosol] | several | - | - | -
Pyruvate mitochondrial transport via proton symport | H [cytosol] + Pyruvate [cytosol] <-> H [mitochondrion] + Pyruvate [mitochondrion] | several | - | - | -
D erythrose 4 phosphate mtiochondrial transport via diffusion | D Erythrose 4 phosphate [cytosol] <-> D Erythrose 4 phosphate [mitochondrion] | several | - | - | -
Ethanol transport to mitochondria  diffusion | Ethanol [cytosol] <-> Ethanol [mitochondrion] | several | - | - | -
Iron  II  uptake  mitochondrial | Fe2 [cytosol] -> Fe2 [mitochondrion] | several | - | - | -
Formate mitochondrial transport | Formate [mitochondrion] -> Formate [cytosol] | several | - | - | -
Glycoaldehyde mitochondrial transport | Glycolaldehyde [cytosol] <-> Glycolaldehyde [mitochondrion] | several | - | - | -
L glutamate transport into mitochondria via hydroxide ion antiport | L_Glutamate [cytosol] + hydroxide_ion [mitochondrion] -> L_Glutamate [mitochondrion] + hydroxide_ion [cytosol] | several | - | - | -
Phosphate transport via hydroxide ion symport  mitochondrial | hydroxide_ion [mitochondrion] + Phosphate [cytosol] <-> hydroxide_ion [cytosol] + Phosphate [mitochondrion] | several | - | PIC2 [YER053C] | -
Glycerol 3 phosphate shuttle | Glycerol 3 phosphate [cytosol] -> Glycerol 3 phosphate [mitochondrion] | several | - | - | -
Glycine mitochondrial transport via proton symport | Glycine [cytosol] + H [cytosol] <-> Glycine [mitochondrion] + H [mitochondrion] | several | - | - | -
H2O transport  mitochondrial | H2O [cytosol] <-> H2O [mitochondrion] | several | - | - | -
Isoamyl alcohol transport  mitochondrial | Isoamyl_alcohol [cytosol] <-> Isoamyl_alcohol [mitochondrion] | several | - | - | -
Isobutyl alcohol transport  mitochondrial | isobutyl_alcohol [cytosol] <-> isobutyl_alcohol [mitochondrion] | several | - | - | -
Indole 3 acetaldehyde mitochondrial transport via diffusion | Indole 3 acetaldehyde [cytosol] <-> Indole 3 acetaldehyde [mitochondrion] | several | - | - | -
Isoleucine transport from mitochondria to cytosol | L_Isoleucine [mitochondrion] -> L_Isoleucine [cytosol] | several | - | - | -
Tryptophol transport  mitochondrial | Indole 3 ethanol [cytosol] <-> Indole 3 ethanol [mitochondrion] | several | - | - | -
Isopentenyl diphosphate transport  mitochondrial | Isopentenyl_diphosphate [cytosol] <-> Isopentenyl_diphosphate [mitochondrion] | several | - | - | -
NH3 mitochondrial transport | Ammonium [cytosol] <-> Ammonium [mitochondrion] | several | - | - | -
O2 transport  diffusion | O2 [cytosol] <-> O2 [mitochondrion] | several | - | - | -
Oxaloacetate transport  mitochondrial | H [cytosol] + Oxaloacetate [cytosol] <-> H [mitochondrion] + Oxaloacetate [mitochondrion] | several | - | OAC1 [YKL120W] | -
Phenylacetaldehyde transport  mitochondrial | Phenylacetaldehyde [cytosol] <-> Phenylacetaldehyde [mitochondrion] | several | - | - | -
All trans Pentaprenyl diphosphate transport  mitochondrial | all trans Pentaprenyl diphosphate [cytosol] <-> all trans Pentaprenyl diphosphate [mitochondrion] | several | - | - | -
Phosphatidylethanolamine mitochondrial transport  yeast specific | phosphatidylethanolamine yeast specific [cytosol] <-> phosphatidylethanolamine yeast specific [mitochondrion] | several | - | - | -
Phosphate transporter  mitochondrial | H [cytosol] + Phosphate [cytosol] <-> H [mitochondrion] + Phosphate [mitochondrion] | several | - | MIR1 [YJR077C] | -
L proline transport  mitochondrial | L_Proline [cytosol] <-> L_Proline [mitochondrion] | several | - | - | -
Phosphatidylserine mitochondrial  transport  yeast specific | phosphatidylserine yeast specific [cytosol] <-> phosphatidylserine yeast specific [mitochondrion] | several | - | - | -
Serine mitochondrial transport via proton symport | H [cytosol] + L_Serine [cytosol] <-> H [mitochondrion] + L_Serine [mitochondrion] | several | - | - | -
Threonine mitochondrial transport via proton symport | H [cytosol] + L_Threonine [cytosol] <-> H [mitochondrion] + L_Threonine [mitochondrion] | several | - | - | -
Tyrosine mitochondrial transport via proton symport | H [cytosol] + L_Tyrosine [cytosol] <-> H [mitochondrion] + L_Tyrosine [mitochondrion] | several | - | - | -
Valine reversible mitochondrial transport via proton symport | H [cytosol] + L_Valine [cytosol] <-> H [mitochondrion] + L_Valine [mitochondrion] | several | - | - | -
Fumarate reductase  cytosolicmitochondrial | FADH2 [mitochondrion] + Fumarate [cytosol] -> FAD [mitochondrion] + Succinate [cytosol] | several | 1.3.5.1, 1.3.99.1 | FRD1 [YEL047C] | -
Succinate transport  mitochondrial | Phosphate [mitochondrion] + Succinate [cytosol] -> Phosphate [cytosol] + Succinate [mitochondrion] | several | - | DIC1 [YLR348C] | -
Succinate fumarate transport  mitochondrial | Fumarate [mitochondrion] + Succinate [cytosol] -> Fumarate [cytosol] + Succinate [mitochondrion] | several | - | SFC1 [YJR095W] or DIC1 [YLR348C] | -

Subsystem: Transport, Mitochondrial